One subsystem of BY (cumbof/muODE), a genome-scale metabolic model of an organism or community that the file does not name: 4 reactions and 1 gene.

1. hydrogen-peroxide:hydrogen-peroxide oxidoreductase, EC 1.11.1.6, 1.11.1.21
   2 H2O2 -> 2 H2O + O2  (cytosol)
   Genes: CM170637_1_1341

2. methanol:hydrogen-peroxide oxidoreductase, EC 1.11.1.6, 1.11.1.21
   H2O2 + Methanol -> 2 H2O + Formaldehyde  (cytosol)
   Genes: CM170637_1_1341

3. Hydorogen-peroxide:hydrogen-peroxide oxidoreductase, EC 1.11.1.6, 1.11.1.21
   3 O2 + 2 3-Hydroxyanthranilate -> 3 H2O2 + Cinnavalininate  (cytosol)
   Genes: CM170637_1_1341

4. Hydorogen-peroxide:hydrogen-peroxide oxidoreductase, EC 1.11.1.6, 1.11.1.21
   4 O2 + 2 3-Hydroxyanthranilate -> 2 H+ + 2 H2O2 + 2 O2- + Cinnavalininate  (cytosol)
   Genes: CM170637_1_1341

Subsystem: PWY2